Thiamine metabolism in Burkholderiales bacterium YL45
Subsystem of AGORA2 Burkholderiales bacterium YL45, a genome-scale metabolic model of Burkholderiales bacterium YL45, version 2.01. It holds 7 reactions and 5 genes.

1. hydroxyethylthiazole kinase (HETZK), EC 2.7.1.50
   4-Methyl-5-(2-hydroxyethyl)-thiazole + ATP → 4-Methyl-5-(2-phosphoethyl)-thiazole + ADP + H+  (cytosol)
   Genes: A4V04_RS01080
   MetaNetX MNXR2946

2. thiamine-phosphate diphosphorylase (TMPPP), EC 2.5.1.3
   2-Methyl-4-amino-5-hydroxymethylpyrimidine diphosphate + 4-Methyl-5-(2-phosphoethyl)-thiazole + H+ → Diphosphate + Thiamin monophosphate  (cytosol)
   Genes: A4V04_RS01075
   MetaNetX MNXR55960

3. thiamine-phosphate kinase (TMPK), EC 2.7.4.16
   ATP + Thiamin monophosphate → ADP + Thiamine diphosphate  (cytosol)
   Genes: A4V04_RS12265

4. hydroxymethylpyrimidine kinase (ATP) (HMPK1), EC 2.7.1.49
   4-Amino-5-hydroxymethyl-2-methylpyrimidine + ATP → 4-Amino-2-methyl-5-phosphomethylpyrimidine + ADP + H+  (cytosol)
   Genes: A4V04_RS08725
   MetaNetX MNXR2985

5. phosphomethylpyrimidine kinase (PMPK), EC 2.7.4.7
   4-Amino-2-methyl-5-phosphomethylpyrimidine + ATP → 2-Methyl-4-amino-5-hydroxymethylpyrimidine diphosphate + ADP  (cytosol)
   Genes: A4V04_RS08725
   MetaNetX MNXR69768

6. thiazole phosphate synthesis (THZPSN)
   ATP + L-cysteine + 1-deoxy-D-xylulose 5-phosphate + L-tyrosine → 4-Hydroxy-benzyl alcohol + 4-Methyl-5-(2-phosphoethyl)-thiazole + L-alanine + AMP + CO2 + H2O + H+ + Diphosphate  (cytosol)
   Genes: unknown gene and A4V04_RS07440 and unknown genes
   MetaNetX MNXR69971

7. thiamine kinase (TMK), EC 2.7.1.89
   ATP + Thiamin → ADP + H+ + Thiamin monophosphate  (cytosol)

Genes: A4V04_RS01080, A4V04_RS08725, A4V04_RS07440, A4V04_RS12265, A4V04_RS01075